2026092.4 (emmamglass/Gardnerella_Pangenome): Amino sugar and nucleotide sugar metabolism
Organism: Bifidobacteriaceae bacterium GH005
9 reactions and 7 genes.
The model file names no subsystems; reactions are grouped by the subsystem or pathway that their identifiers have in BiGG, VMH, KEGG or MetaCyc, so a group may be only a fragment of its pathway.
The model names genes by KEGG entries, such as gva:HMPREF0424_1148. These are probably homologs, not this organism's own genes.

reaction | equation | compartment | EC | gene rule | PMID
rxn32450_c: Phosphoglucosamine Mutase | D-Glucosamine phosphate ⇌ D-Glucosamine1-phosphate | cytosol | 5.4.2.10 | gva:HMPREF0424_1148 | -
rxn30020_c: Glucosamine-1-Phosphate N-Acetyltransferase | D-Glucosamine1-phosphate + Acetyl-CoA → CoA + H+ + N-Acetyl-D-glucosamine1-phosphate | cytosol | 2.3.1.157 | gva:HMPREF0424_1013 | -
rxn30068_c: Udp-N-Acetylglucosamine Diphosphorylase | UTP + N-Acetyl-D-glucosamine1-phosphate ⇌ UDP-N-acetylglucosamine + PPi | cytosol | 2.7.7.23 | gva:HMPREF0424_1013 | -
rxn00461_c: Phosphoenolpyruvate:Udp-N-Acetyl-D-Glucosamine 1-Carboxyvinyl-Transferase | UDP-N-acetylglucosamine + Phosphoenolpyruvate → UDP-N-acetylglucosamine enolpyruvate + Phosphate | cytosol | 2.5.1.7 | gva:HMPREF0424_0206 | -
rxn02285_c: UDP-N-acetylmuramate:NADP+ oxidoreductase | UDP-MurNAc + NADP ⇌ UDP-N-acetylglucosamine enolpyruvate + NADPH + H+ | cytosol | 1.1.1.158, 1.3.1.98 | gva:HMPREF0424_0240 | -
rxn02284_c: UDP-N-acetylmuramate:NADP+ oxidoreductase | UDP-MurNAc + NAD ⇌ NADH + H+ + UDP-N-acetylglucosamine enolpyruvate | cytosol | 1.1.1.158, 1.3.1.98 | gva:HMPREF0424_0240 | -
rxn06152_c: [1,4-(N-Acetyl-beta-D-glucosaminyl)]n glycanohydrolase | H2O ⇌ N-Acetyl-D-glucosaminide | cytosol | 3.2.1.14 | roc:HF520_08005 | -
rxn15160_c: [1,4-(N-Acetyl-beta-D-glucosaminyl)]n glycanohydrolase | H2O → N-Acetyl-beta-D-glucosamine | cytosol | 3.2.1.14 | roc:HF520_08005 | -
rxn15005_c: chitobiose N-acetylglucosaminohydrolase | Chitobiose + H2O ⇌ 2 N-Acetyl-beta-D-glucosamine | cytosol | 3.2.1.52 | vig:BKP57_05100 or rim:ROI_35740 | -

Genes: gva:HMPREF0424_1013, gva:HMPREF0424_1148, roc:HF520_08005, vig:BKP57_05100, rim:ROI_35740, gva:HMPREF0424_0240, gva:HMPREF0424_0206